AGORA2 Blautia torques ERR1022291: Glycerophospholipid metabolism (part 2 of 2)
Organism: Blautia torques ERR1022291
178 reactions and 23 genes.

reaction | equation | compartment | EC | gene rule | PMID
anteisoheptadecanoyl-phosphatidate cytidylyltransferase | CTP + H+ + 1,2-dianteisoheptadecanoyl-sn-glycerol 3-phosphate (14-methyl-hexadecanoyl, anteiso-C17) -> CDP-1,2-dianteisoheptadecanoylglycerol (14-methyl-hexadecanoyl, anteiso-C17) + Diphosphate | cytosol | 2.7.7.41 | ERR1022291.contigs.RAST.CDS.787 | -
anteisoheptadecanoyl-CDPdiacylglycerolsn-glycerol-3-phosphate 3-phosphatidyltransferase | CDP-1,2-dianteisoheptadecanoylglycerol (14-methyl-hexadecanoyl, anteiso-C17) + Glycerol 3-phosphate -> CMP + H+ + Phosphatidylglycerophosphate (14-methyl-hexadecanoyl, anteiso-C17) | cytosol | 2.7.8.5 | ERR1022291.contigs.RAST.CDS.2827 or ERR1022291.contigs.RAST.CDS.2604 | -
anteisoheptadecanoyl-Phosphatidylglycerophosphate phosphohydrolase | H2O + Phosphatidylglycerophosphate (14-methyl-hexadecanoyl, anteiso-C17) -> Phosphatidylglycerol (14-methyl-hexadecanoyl, anteiso-C17) + phosphate | cytosol | 3.1.3.27 | ERR1022291.contigs.RAST.CDS.1052 | -
anteisoheptadecanoyl-CDPdiacylglycerol-serine O-phosphatidyltransferase | CDP-1,2-dianteisoheptadecanoylglycerol (14-methyl-hexadecanoyl, anteiso-C17) + L-serine -> CMP + H+ + Phosphatidylserine (14-methyl-hexadecanoyl, anteiso-C17) | cytosol | 2.7.8.8 | ERR1022291.contigs.RAST.CDS.623 | -
anteisoheptadecanoyl-phosphatidylserine decarboxylase | H+ + Phosphatidylserine (14-methyl-hexadecanoyl, anteiso-C17) -> CO2 + Phosphatidylethanolamine (14-methyl-hexadecanoyl, anteiso-C17) | cytosol | 4.1.1.65 | ERR1022291.contigs.RAST.CDS.622 | -
isotetradecanoyl-glycerol-3-phosphate O-acyltransferase | Glycerol 3-phosphate + H+ + fa1coa,Iso-C14:0 CoA Isotetradecanoyl-CoA -> 1-isotetradecanoyl-sn-glycerol 3-phosphate (12-methyl-tridecanoyl, iso-C14) + CoA | cytosol | 2.3.1.15 | ERR1022291.contigs.RAST.CDS.1709 and ERR1022291.contigs.RAST.CDS.2847 | -
isotetradecanoyl-1-acylglycerol-3-phosphate O-acyltransferase | 1-isotetradecanoyl-sn-glycerol 3-phosphate (12-methyl-tridecanoyl, iso-C14) + fa1coa,Iso-C14:0 CoA Isotetradecanoyl-CoA -> CoA + H+ + 1,2-diisotetradecanoyl-sn-glycerol 3-phosphate (12-methyl-tridecanoyl, iso-C14) | cytosol | 2.3.1.51 | ERR1022291.contigs.RAST.CDS.262 or ERR1022291.contigs.RAST.CDS.1249 | -
isotetradecanoyl-phosphatidate cytidylyltransferase | CTP + H+ + 1,2-diisotetradecanoyl-sn-glycerol 3-phosphate (12-methyl-tridecanoyl, iso-C14) -> CDP-1,2-diisotetradecanoylglycerol (12-methyl-tridecanoyl, iso-C14) + Diphosphate | cytosol | 2.7.7.41 | ERR1022291.contigs.RAST.CDS.787 | -
isotetradecanoyl-CDPdiacylglycerolsn-glycerol-3-phosphate 3-phosphatidyltransferase | CDP-1,2-diisotetradecanoylglycerol (12-methyl-tridecanoyl, iso-C14) + Glycerol 3-phosphate -> CMP + H+ + Phosphatidylglycerophosphate (12-methyltridecanoyl, iso-C14) | cytosol | 2.7.8.5 | ERR1022291.contigs.RAST.CDS.2827 or ERR1022291.contigs.RAST.CDS.2604 | -
isotetradecanoyl-Phosphatidylglycerophosphate phosphohydrolase | H2O + Phosphatidylglycerophosphate (12-methyltridecanoyl, iso-C14) -> Phosphatidylglycerol (12-methyltridecanoyl, iso-C14) + phosphate | cytosol | 3.1.3.27 | ERR1022291.contigs.RAST.CDS.1052 | -
isotetradecanoyl-CDPdiacylglycerol-serine O-phosphatidyltransferase | CDP-1,2-diisotetradecanoylglycerol (12-methyl-tridecanoyl, iso-C14) + L-serine -> CMP + H+ + Phosphatidylserine (12-methyl-tridecanoyl, iso-C14) | cytosol | 2.7.8.8 | ERR1022291.contigs.RAST.CDS.623 | -
isotetradecanoyl-phosphatidylserine decarboxylase | H+ + Phosphatidylserine (12-methyl-tridecanoyl, iso-C14) -> CO2 + Phosphatidylethanolamine (12-methyl-tridecanoyl, iso-C14) | cytosol | 4.1.1.65 | ERR1022291.contigs.RAST.CDS.622 | -
isopentadecanoyl-glycerol-3-phosphate O-acyltransferase | Glycerol 3-phosphate + H+ + fa3coa,Iso-C15:0 CoA Isopentadecanoyl-CoA -> 1-isopentadecanoyl-sn-glycerol 3-phosphate (13-methyl-tetradecanoyl, iso-C15) + CoA | cytosol | 2.3.1.15 | ERR1022291.contigs.RAST.CDS.2847 and ERR1022291.contigs.RAST.CDS.1709 | -
isopentadecanoyl-1-acylglycerol-3-phosphate O-acyltransferase | 1-isopentadecanoyl-sn-glycerol 3-phosphate (13-methyl-tetradecanoyl, iso-C15) + fa3coa,Iso-C15:0 CoA Isopentadecanoyl-CoA -> CoA + H+ + 1,2-diisopentadecanoyl-sn-glycerol 3-phosphate (13-methyl-tetradecanoyl, iso-C15) | cytosol | 2.3.1.51 | ERR1022291.contigs.RAST.CDS.262 or ERR1022291.contigs.RAST.CDS.1249 | -
isopentadecanoyl-phosphatidate cytidylyltransferase | CTP + H+ + 1,2-diisopentadecanoyl-sn-glycerol 3-phosphate (13-methyl-tetradecanoyl, iso-C15) -> CDP-1,2-diisopentadecanoylglycerol (13-methyl-tetradecanoyl, iso-C15) + Diphosphate | cytosol | 2.7.7.41 | ERR1022291.contigs.RAST.CDS.787 | -
isopentadecanoyl-CDPdiacylglycerolsn-glycerol-3-phosphate 3-phosphatidyltransferase | CDP-1,2-diisopentadecanoylglycerol (13-methyl-tetradecanoyl, iso-C15) + Glycerol 3-phosphate -> CMP + H+ + Phosphatidylglycerophosphate (13-methyltetradecanoyl, iso-C15) | cytosol | 2.7.8.5 | ERR1022291.contigs.RAST.CDS.2604 or ERR1022291.contigs.RAST.CDS.2827 | -
isopentadecanoyl-Phosphatidylglycerophosphate phosphohydrolase | H2O + Phosphatidylglycerophosphate (13-methyltetradecanoyl, iso-C15) -> Phosphatidylglycerol (13-methyltetradecanoyl, iso-C15) + phosphate | cytosol | 3.1.3.27 | ERR1022291.contigs.RAST.CDS.1052 | -
isopentadecanoyl-CDPdiacylglycerol-serine O-phosphatidyltransferase | CDP-1,2-diisopentadecanoylglycerol (13-methyl-tetradecanoyl, iso-C15) + L-serine -> CMP + H+ + Phosphatidylserine (13-methyl-tetradecanoyl, iso-C15) | cytosol | 2.7.8.8 | ERR1022291.contigs.RAST.CDS.623 | -
isopentadecanoyl-phosphatidylserine decarboxylase | H+ + Phosphatidylserine (13-methyl-tetradecanoyl, iso-C15) -> CO2 + Phosphatidylethanolamine (13-methyl-tetradecanoyl, iso-C15) | cytosol | 4.1.1.65 | ERR1022291.contigs.RAST.CDS.622 | -
isohexadecanoyl-glycerol-3-phosphate O-acyltransferase | Glycerol 3-phosphate + H+ + fa6coa,Iso-C16:0 CoA Isohexadecanoyl-CoA -> 1-isohexadecanoyl-sn-glycerol 3-phosphate (14-methyl-pentadecanoyl, iso-C16) + CoA | cytosol | 2.3.1.15 | ERR1022291.contigs.RAST.CDS.2847 and ERR1022291.contigs.RAST.CDS.1709 | -
isohexadecanoyl-1-acylglycerol-3-phosphate O-acyltransferase | 1-isohexadecanoyl-sn-glycerol 3-phosphate (14-methyl-pentadecanoyl, iso-C16) + fa6coa,Iso-C16:0 CoA Isohexadecanoyl-CoA -> CoA + H+ + 1,2-diisohexadecanoyl-sn-glycerol 3-phosphate (14-methyl-pentadecanoyl, iso-C16) | cytosol | 2.3.1.51 | ERR1022291.contigs.RAST.CDS.262 or ERR1022291.contigs.RAST.CDS.1249 | -
isohexadecanoyl-phosphatidate cytidylyltransferase | CTP + H+ + 1,2-diisohexadecanoyl-sn-glycerol 3-phosphate (14-methyl-pentadecanoyl, iso-C16) -> CDP-1,2-diisohexadecanoylglycerol (14-methyl-pentadecanoyl, iso-C16) + Diphosphate | cytosol | 2.7.7.41 | ERR1022291.contigs.RAST.CDS.787 | -
isohexadecanoyl-CDPdiacylglycerolsn-glycerol-3-phosphate 3-phosphatidyltransferase | CDP-1,2-diisohexadecanoylglycerol (14-methyl-pentadecanoyl, iso-C16) + Glycerol 3-phosphate -> CMP + H+ + Phosphatidylglycerophosphate (14-methylpentadecanoyl, iso-C16) | cytosol | 2.7.8.5 | ERR1022291.contigs.RAST.CDS.2604 or ERR1022291.contigs.RAST.CDS.2827 | -
isohexadecanoyl-Phosphatidylglycerophosphate phosphohydrolase | H2O + Phosphatidylglycerophosphate (14-methylpentadecanoyl, iso-C16) -> Phosphatidylglycerol (14-methylpentadecanoyl, iso-C16) + phosphate | cytosol | 3.1.3.27 | ERR1022291.contigs.RAST.CDS.1052 | -
isohexadecanoyl-CDPdiacylglycerol-serine O-phosphatidyltransferase | CDP-1,2-diisohexadecanoylglycerol (14-methyl-pentadecanoyl, iso-C16) + L-serine -> CMP + H+ + Phosphatidylserine (14-methyl-pentadecanoyl, iso-C16) | cytosol | 2.7.8.8 | ERR1022291.contigs.RAST.CDS.623 | -
isohexadecanoyl-phosphatidylserine decarboxylase | H+ + Phosphatidylserine (14-methyl-pentadecanoyl, iso-C16) -> CO2 + Phosphatidylethanolamine (14-methyl-pentadecanoyl, iso-C16) | cytosol | 4.1.1.65 | ERR1022291.contigs.RAST.CDS.622 | -
isoheptadecanoyl-glycerol-3-phosphate O-acyltransferase | Glycerol 3-phosphate + fa11coa, Iso-C17:0 CoA Isoheptadecanoyl-CoA -> 1-isoheptadecanoyl-sn-glycerol 3-phosphate (15-methyl-hexadecanoyl, iso-C17) + CoA | cytosol | 2.3.1.15 | ERR1022291.contigs.RAST.CDS.2847 and ERR1022291.contigs.RAST.CDS.1709 | -
isoheptadecanoyl-1-acylglycerol-3-phosphate O-acyltransferase | 1-isoheptadecanoyl-sn-glycerol 3-phosphate (15-methyl-hexadecanoyl, iso-C17) + fa11coa, Iso-C17:0 CoA Isoheptadecanoyl-CoA -> CoA + 1,2-diisoheptadecanoyl-sn-glycerol 3-phosphate (15-methyl-hexadecanoyl, iso-C17) | cytosol | 2.3.1.51 | ERR1022291.contigs.RAST.CDS.262 or ERR1022291.contigs.RAST.CDS.1249 | -
isoheptadecanoyl-phosphatidate cytidylyltransferase | CTP + H+ + 1,2-diisoheptadecanoyl-sn-glycerol 3-phosphate (15-methyl-hexadecanoyl, iso-C17) -> CDP-1,2-diisoheptadecanoylglycerol (15-methyl-hexadecanoyl, iso-C17) + Diphosphate | cytosol | 2.7.7.41 | ERR1022291.contigs.RAST.CDS.787 | -
isoheptadecanoyl-CDPdiacylglycerolsn-glycerol-3-phosphate 3-phosphatidyltransferase | CDP-1,2-diisoheptadecanoylglycerol (15-methyl-hexadecanoyl, iso-C17) + Glycerol 3-phosphate -> CMP + H+ + Phosphatidylglycerophosphate (15-methyl-hexadecanoyl, iso-C17) | cytosol | 2.7.8.5 | ERR1022291.contigs.RAST.CDS.2827 or ERR1022291.contigs.RAST.CDS.2604 | -
isoheptadecanoyl-Phosphatidylglycerophosphate phosphohydrolase | H2O + Phosphatidylglycerophosphate (15-methyl-hexadecanoyl, iso-C17) -> Phosphatidylglycerol (15-methyl-hexadecanoyl, iso-C17) + phosphate | cytosol | 3.1.3.27 | ERR1022291.contigs.RAST.CDS.1052 | -
isoheptadecanoyl-CDPdiacylglycerol-serine O-phosphatidyltransferase | CDP-1,2-diisoheptadecanoylglycerol (15-methyl-hexadecanoyl, iso-C17) + L-serine -> CMP + H+ + Phosphatidylserine (15-methyl-hexadecanoyl, iso-C17) | cytosol | 2.7.8.8 | ERR1022291.contigs.RAST.CDS.623 | -
isoheptadecanoyl-phosphatidylserine decarboxylase | H+ + Phosphatidylserine (15-methyl-hexadecanoyl, iso-C17) -> CO2 + Phosphatidylethanolamine (15-methyl-hexadecanoyl, iso-C17) | cytosol | 4.1.1.65 | ERR1022291.contigs.RAST.CDS.622 | -
glycerol-3-phosphate cytidylyltransferase | CTP + Glycerol 3-phosphate + H+ -> CDPglycerol + Diphosphate | cytosol | 2.7.7.39 | - | -
Glycerol-3-Phosphate Dehydrogenase (NAD) | Glycerol 3-phosphate + NAD+ <-> Dihydroxyacetone phosphate + H+ + NADH | cytosol | 1.1.1.94 | ERR1022291.contigs.RAST.CDS.2846 | -
glycerol-3-phosphate dehydrogenase (NADP) | Glycerol 3-phosphate + NADP+ -> Dihydroxyacetone phosphate + H+ + NADPH | cytosol | 1.1.1.94 | ERR1022291.contigs.RAST.CDS.2846 | -
Phosphatidylserine syntase (n-C14:0) | CDP-1,2-ditetradecanoylglycerol + L-serine -> CMP + H+ + phosphatidylserine (ditetradecanoyl, n-C14:0) | cytosol | 2.7.8.8 | ERR1022291.contigs.RAST.CDS.623 | -
Phosphatidylserine decarboxylase (n-C14:0) | H+ + phosphatidylserine (ditetradecanoyl, n-C14:0) -> CO2 + phosphatidylethanolamine (ditetradecanoyl, n-C14:0) | cytosol | 4.1.1.65 | ERR1022291.contigs.RAST.CDS.622 | -
diacylglycerol kinase (n-C12:0) | 1,2-Diacyl-sn-glycerol (didodecanoyl, n-C12:0) + ATP -> ADP + H+ + 1,2-didodecanoyl-sn-glycerol 3-phosphate | cytosol | 2.7.1.107 | ERR1022291.contigs.RAST.CDS.834 | -
diacylglycerol kinase (n-C14:0) | 1,2-Diacyl-sn-glycerol (ditetradecanoyl, n-C14:0) + ATP -> ADP + H+ + 1,2-ditetradecanoyl-sn-glycerol 3-phosphate | cytosol | 2.7.1.107 | ERR1022291.contigs.RAST.CDS.834 | -
diacylglycerol kinase (n-C14:1) | 1,2-Diacyl-sn-glycerol (ditetradec-7-enoyl, n-C14:1) + ATP -> ADP + H+ + 1,2-ditetradec-7-enoyl-sn-glycerol 3-phosphate | cytosol | 2.7.1.107 | ERR1022291.contigs.RAST.CDS.834 | -
diacylglycerol kinase (n-C16:0) | 1,2-Diacyl-sn-glycerol (dihexadecanoyl, n-C16:0) + ATP -> ADP + H+ + 1,2-dihexadecanoyl-sn-glycerol 3-phosphate | cytosol | 2.7.1.107 | ERR1022291.contigs.RAST.CDS.834 | -
diacylglycerol kinase (n-C16:1) | 1,2-Diacyl-sn-glycerol (dihexadec-9-enoyl, n-C16:1) + ATP -> ADP + H+ + 1,2-dihexadec-9-enoyl-sn-glycerol 3-phosphate | cytosol | 2.7.1.107 | ERR1022291.contigs.RAST.CDS.834 | -
diacylglycerol kinase (n-C18:0) | 1,2-Diacyl-sn-glycerol (dioctadecanoyl, n-C18:0) + ATP -> ADP + H+ + 1,2-dioctadecanoyl-sn-glycerol 3-phosphate | cytosol | 2.7.1.107 | ERR1022291.contigs.RAST.CDS.834 | -
diacylglycerol kinase (n-C18:1) | 1,2-Diacyl-sn-glycerol (dioctadec-11-enoyl, n-C18:1) + ATP -> ADP + H+ + 1,2-dioctadec-11-enoyl-sn-glycerol 3-phosphate | cytosol | 2.7.1.107 | ERR1022291.contigs.RAST.CDS.834 | -
Glycerophosphodiester Phosphodiesterase (Glycerophosphocholine) | sn-Glycero-3-phosphocholine + H2O -> Choline + Glycerol 3-phosphate + H+ | cytosol | 3.1.4.2, 3.1.4.46 | ERR1022291.contigs.RAST.CDS.2023 | -
anteisoheptadecanoyl-Diacylglycerol kinase | 1,2-Dianteisoheptadecanoyl-sn-glycerol + ATP -> ADP + H+ + 1,2-dianteisoheptadecanoyl-sn-glycerol 3-phosphate (14-methyl-hexadecanoyl, anteiso-C17) | cytosol | 2.7.1.107 | ERR1022291.contigs.RAST.CDS.834 | -
anteisopentadecanoyl-Diacylglycerol kinase | 1,2-Dianteisopentadecanoyl-sn-glycerol + ATP -> ADP + H+ + 1,2-dianteisopentadecanoyl-sn-glycerol 3-phosphate (12-methyl-tetradecanoyl, anteiso-C15) | cytosol | 2.7.1.107 | ERR1022291.contigs.RAST.CDS.834 | -
isoheptadecanoyl-Diacylglycerol kinase | 1,2-Diisoheptadecanoyl-sn-glycerol + ATP -> ADP + H+ + 1,2-diisoheptadecanoyl-sn-glycerol 3-phosphate (15-methyl-hexadecanoyl, iso-C17) | cytosol | 2.7.1.107 | ERR1022291.contigs.RAST.CDS.834 | -
isohexadecanoyl-Diacylglycerol kinase | 1,2-Diisohexadecanoyl-sn-glycerol + ATP -> ADP + H+ + 1,2-diisohexadecanoyl-sn-glycerol 3-phosphate (14-methyl-pentadecanoyl, iso-C16) | cytosol | 2.7.1.107 | ERR1022291.contigs.RAST.CDS.834 | -
isopentadecanoyl-Diacylglycerol kinase | 1,2-Diisopentadecanoyl-sn-glycerol + ATP -> ADP + H+ + 1,2-diisopentadecanoyl-sn-glycerol 3-phosphate (13-methyl-tetradecanoyl, iso-C15) | cytosol | 2.7.1.107 | ERR1022291.contigs.RAST.CDS.834 | -
isotetradecanoyl-Diacylglycerol kinase | 1,2-Diisotetradecanoyl-sn-glycerol + ATP -> ADP + H+ + 1,2-diisotetradecanoyl-sn-glycerol 3-phosphate (12-methyl-tridecanoyl, iso-C14) | cytosol | 2.7.1.107 | ERR1022291.contigs.RAST.CDS.834 | -
Lysophospholipase L1 (2-acylglycerophosphoethanolamine, n-C12:0) | 1-Acyl-sn-glycero-3-phosphoethanolamine (n-C12:0) + H2O -> laurate + sn-Glycero-3-phosphoethanolamine + H+ | cytosol | 3.1.1.5 | ERR1022291.contigs.RAST.CDS.543 | -
Glycerophosphodiester phosphodiesterase (Glycerophosphoethanolamine) | sn-Glycero-3-phosphoethanolamine + H2O -> Ethanolamine + Glycerol 3-phosphate + H+ | cytosol | 3.1.4.46 | ERR1022291.contigs.RAST.CDS.2023 | -
Lysophospholipase L1 (2-acylglycerophosphoethanolamine, n-C14:0) | 1-Acyl-sn-glycero-3-phosphoethanolamine (n-C14:0) + H2O -> sn-Glycero-3-phosphoethanolamine + H+ + tetradecanoate (n-C14:0) | cytosol | 3.1.1.5 | ERR1022291.contigs.RAST.CDS.543 | -
Lysophospholipase L1 (2-acylglycerophosphoethanolamine, n-C14:1) | 1-Acyl-sn-glycero-3-phosphoethanolamine (n-C14:1) + H2O -> sn-Glycero-3-phosphoethanolamine + H+ + tetradecenoate (n-C14:1) | cytosol | 3.1.1.5 | ERR1022291.contigs.RAST.CDS.543 | -
Lysophospholipase L1 (2-acylglycerophosphoethanolamine, n-C16:0) | 1-Acyl-sn-glycero-3-phosphoethanolamine (n-C16:0) + H2O -> sn-Glycero-3-phosphoethanolamine + H+ + Hexadecanoate (n-C16:0) | cytosol | 3.1.1.5 | ERR1022291.contigs.RAST.CDS.543 | -
Lysophospholipase L1 (2-acylglycerophosphoethanolamine, n-C16:1) | 1-Acyl-sn-glycero-3-phosphoethanolamine (n-C16:1) + H2O -> sn-Glycero-3-phosphoethanolamine + H+ + Hexadecenoate (n-C16:1) | cytosol | 3.1.1.5 | ERR1022291.contigs.RAST.CDS.543 | -
Lysophospholipase L1 (2-acylglycerophosphoethanolamine, n-C18:0) | 1-Acyl-sn-glycero-3-phosphoethanolamine (n-C18:0) + H2O -> sn-Glycero-3-phosphoethanolamine + H+ + octadecanoate (n-C18:0) | cytosol | 3.1.1.5 | ERR1022291.contigs.RAST.CDS.543 | -
Lysophospholipase L1 (2-acylglycerophosphoethanolamine, n-C18:1) | 1-Acyl-sn-glycero-3-phosphoethanolamine (n-C18:1) + H2O -> sn-Glycero-3-phosphoethanolamine + H+ + octadecenoate (n-C18:1) | cytosol | 3.1.1.5 | ERR1022291.contigs.RAST.CDS.543 | -
Lysophospholipase L1 (2-acylglycerophosphoglycerol, n-C12:0) | 1-Acyl-sn-glycero-3-phosphoglycerol (n-C12:0) + H2O -> laurate + Glycerophosphoglycerol + H+ | cytosol | 3.1.1.5 | ERR1022291.contigs.RAST.CDS.543 | -
Glycerophosphodiester phosphodiesterase (Glycerophosphoglycerol) | Glycerophosphoglycerol + H2O -> Glycerol 3-phosphate + Glycerol + H+ | cytosol | 3.1.4.46 | ERR1022291.contigs.RAST.CDS.2023 | -
Lysophospholipase L1 (2-acylglycerophosphoglycerol, n-C14:0) | 1-Acyl-sn-glycero-3-phosphoglycerol (n-C14:0) + H2O -> Glycerophosphoglycerol + H+ + tetradecanoate (n-C14:0) | cytosol | 3.1.1.5 | ERR1022291.contigs.RAST.CDS.543 | -
Lysophospholipase L1 (2-acylglycerophosphoglycerol, n-C14:1) | 1-Acyl-sn-glycero-3-phosphoglycerol (n-C14:1) + H2O -> Glycerophosphoglycerol + H+ + tetradecenoate (n-C14:1) | cytosol | 3.1.1.5 | ERR1022291.contigs.RAST.CDS.543 | -
Lysophospholipase L1 (2-acylglycerophosphoglycerol, n-C16:0) | 1-Acyl-sn-glycero-3-phosphoglycerol (n-C16:0) + H2O -> Glycerophosphoglycerol + H+ + Hexadecanoate (n-C16:0) | cytosol | 3.1.1.5 | ERR1022291.contigs.RAST.CDS.543 | -
Lysophospholipase L1 (2-acylglycerophosphoglycerol, n-C16:1) | 1-Acyl-sn-glycero-3-phosphoglycerol (n-C16:1) + H2O -> Glycerophosphoglycerol + H+ + Hexadecenoate (n-C16:1) | cytosol | 3.1.1.5 | ERR1022291.contigs.RAST.CDS.543 | -
Lysophospholipase L1 (2-acylglycerophosphoglycerol, n-C18:0) | 1-Acyl-sn-glycero-3-phosphoglycerol (n-C18:0) + H2O -> Glycerophosphoglycerol + H+ + octadecanoate (n-C18:0) | cytosol | 3.1.1.5 | ERR1022291.contigs.RAST.CDS.543 | -
Lysophospholipase L1 (2-acylglycerophosphoglycerol, n-C18:1) | 1-Acyl-sn-glycero-3-phosphoglycerol (n-C18:1) + H2O -> Glycerophosphoglycerol + H+ + octadecenoate (n-C18:1) | cytosol | 3.1.1.5 | ERR1022291.contigs.RAST.CDS.543 | -
Lysophospholipase L2 (2-acylglycerophosphotidate, n-C12:0) | 2-dodecanoyl-sn-glycerol 3-phosphate + H2O -> laurate + Glycerol 3-phosphate + 2 H+ | cytosol | 3.1.1.5 | ERR1022291.contigs.RAST.CDS.543 | -
Lysophospholipase L2 (2-acylglycerophosphotidate, n-C14:0) | 2-tetradecanoyl-sn-glycerol 3-phosphate + H2O -> Glycerol 3-phosphate + 2 H+ + tetradecanoate (n-C14:0) | cytosol | 3.1.1.5 | ERR1022291.contigs.RAST.CDS.543 | -
Lysophospholipase L2 (2-acylglycerophosphotidate, n-C14:1) | 2-tetradec-7-enoyl-sn-glycerol 3-phosphate + H2O -> Glycerol 3-phosphate + 2 H+ + tetradecenoate (n-C14:1) | cytosol | 3.1.1.5 | ERR1022291.contigs.RAST.CDS.543 | -
Lysophospholipase L2 (2-acylglycerophosphotidate, n-C16:0) | 2-hexadecanoyl-sn-glycerol 3-phosphate + H2O -> Glycerol 3-phosphate + 2 H+ + Hexadecanoate (n-C16:0) | cytosol | 3.1.1.5 | ERR1022291.contigs.RAST.CDS.543 | -
Lysophospholipase L2 (2-acylglycerophosphotidate, n-C16:1) | 2-hexadec-9-enoyl-sn-glycerol 3-phosphate + H2O -> Glycerol 3-phosphate + 2 H+ + Hexadecenoate (n-C16:1) | cytosol | 3.1.1.5 | ERR1022291.contigs.RAST.CDS.543 | -
Lysophospholipase L2 (2-acylglycerophosphotidate, n-C18:0) | 2-octadecanoyl-sn-glycerol 3-phosphate + H2O -> Glycerol 3-phosphate + 2 H+ + octadecanoate (n-C18:0) | cytosol | 3.1.1.5 | ERR1022291.contigs.RAST.CDS.543 | -
Lysophospholipase L2 (2-acylglycerophosphotidate, n-C18:1) | 2-octadec-11-enoyl-sn-glycerol 3-phosphate + H2O -> Glycerol 3-phosphate + 2 H+ + octadecenoate (n-C18:1) | cytosol | 3.1.1.5 | ERR1022291.contigs.RAST.CDS.543 | -
Lysophospholipase L2 (2-acylglycerophosphoethanolamine, n-C12:0) | 2-Acyl-sn-glycero-3-phosphoethanolamine (n-C12:0) + H2O -> laurate + sn-Glycero-3-phosphoethanolamine + H+ | cytosol | 3.1.1.5 | ERR1022291.contigs.RAST.CDS.543 | -
Lysophospholipase L2 (2-acylglycerophosphoethanolamine, n-C14:0) | 2-Acyl-sn-glycero-3-phosphoethanolamine (n-C14:0) + H2O -> sn-Glycero-3-phosphoethanolamine + H+ + tetradecanoate (n-C14:0) | cytosol | 3.1.1.5 | ERR1022291.contigs.RAST.CDS.543 | -
Lysophospholipase L2 (2-acylglycerophosphoethanolamine, n-C14:1) | 2-Acyl-sn-glycero-3-phosphoethanolamine (n-C14:1) + H2O -> sn-Glycero-3-phosphoethanolamine + H+ + tetradecenoate (n-C14:1) | cytosol | 3.1.1.5 | ERR1022291.contigs.RAST.CDS.543 | -
Lysophospholipase L2 (2-acylglycerophosphoethanolamine, n-C16:0) | 2-Acyl-sn-glycero-3-phosphoethanolamine (n-C16:0) + H2O -> sn-Glycero-3-phosphoethanolamine + H+ + Hexadecanoate (n-C16:0) | cytosol | 3.1.1.5 | ERR1022291.contigs.RAST.CDS.543 | -
Lysophospholipase L2 (2-acylglycerophosphoethanolamine, n-C16:1) | 2-Acyl-sn-glycero-3-phosphoethanolamine (n-C16:1) + H2O -> sn-Glycero-3-phosphoethanolamine + H+ + Hexadecenoate (n-C16:1) | cytosol | 3.1.1.5 | ERR1022291.contigs.RAST.CDS.543 | -
Lysophospholipase L2 (2-acylglycerophosphoethanolamine, n-C18:0) | 2-Acyl-sn-glycero-3-phosphoethanolamine (n-C18:0) + H2O -> sn-Glycero-3-phosphoethanolamine + H+ + octadecanoate (n-C18:0) | cytosol | 3.1.1.5 | ERR1022291.contigs.RAST.CDS.543 | -
Lysophospholipase L2 (2-acylglycerophosphoethanolamine, n-C18:1) | 2-Acyl-sn-glycero-3-phosphoethanolamine (n-C18:1) + H2O -> sn-Glycero-3-phosphoethanolamine + H+ + octadecenoate (n-C18:1) | cytosol | 3.1.1.5 | ERR1022291.contigs.RAST.CDS.543 | -
Lysophospholipase L2 (2-acylglycerophosphoglycerol, n-C12:0) | 2-Acyl-sn-glycero-3-phosphoglycerol (n-C12:0) + H2O -> laurate + Glycerophosphoglycerol + H+ | cytosol | 3.1.1.5 | ERR1022291.contigs.RAST.CDS.543 | -
Lysophospholipase L2 (2-acylglycerophosphoglycerol, n-C14:0) | 2-Acyl-sn-glycero-3-phosphoglycerol (n-C14:0) + H2O -> Glycerophosphoglycerol + H+ + tetradecanoate (n-C14:0) | cytosol | 3.1.1.5 | ERR1022291.contigs.RAST.CDS.543 | -
Lysophospholipase L2 (2-acylglycerophosphoglycerol, n-C14:1) | 2-Acyl-sn-glycero-3-phosphoglycerol (n-C14:1) + H2O -> Glycerophosphoglycerol + H+ + tetradecenoate (n-C14:1) | cytosol | 3.1.1.5 | ERR1022291.contigs.RAST.CDS.543 | -
Lysophospholipase L2 (2-acylglycerophosphoglycerol, n-C16:0) | 2-Acyl-sn-glycero-3-phosphoglycerol (n-C16:0) + H2O -> Glycerophosphoglycerol + H+ + Hexadecanoate (n-C16:0) | cytosol | 3.1.1.5 | ERR1022291.contigs.RAST.CDS.543 | -
Lysophospholipase L2 (2-acylglycerophosphoglycerol, n-C16:1) | 2-Acyl-sn-glycero-3-phosphoglycerol (n-C16:1) + H2O -> Glycerophosphoglycerol + H+ + Hexadecenoate (n-C16:1) | cytosol | 3.1.1.5 | ERR1022291.contigs.RAST.CDS.543 | -
Lysophospholipase L2 (2-acylglycerophosphoglycerol, n-C18:0) | 2-Acyl-sn-glycero-3-phosphoglycerol (n-C18:0) + H2O -> Glycerophosphoglycerol + H+ + octadecanoate (n-C18:0) | cytosol | 3.1.1.5 | ERR1022291.contigs.RAST.CDS.543 | -
Lysophospholipase L2 (2-acylglycerophosphoglycerol, n-C18:1) | 2-Acyl-sn-glycero-3-phosphoglycerol (n-C18:1) + H2O -> Glycerophosphoglycerol + H+ + octadecenoate (n-C18:1) | cytosol | 3.1.1.5 | ERR1022291.contigs.RAST.CDS.543 | -